One subsystem of AGORA2 Staphylococcus aureus subsp aureus 21340, a genome-scale metabolic model of Staphylococcus aureus subsp aureus 21340, version 2.01: 11 reactions and 12 genes.

1. 3-deoxy-D-arabino-heptulosonate 7-phosphate synthetase, EC 4.1.2.15
   D-Erythrose 4-phosphate + H2O + Phosphoenolpyruvate -> 2-Dehydro-3-deoxy-D-arabino-heptonate 7-phosphate + phosphate  (cytosol)
   Genes: unknown genes and SA21340_RS15300
   MetaNetX MNXR1486

2. 3-dehydroquinate synthase, EC 4.2.3.4
   2-Dehydro-3-deoxy-D-arabino-heptonate 7-phosphate -> 3-Dehydroquinate + phosphate  (cytosol)
   Genes: SA21340_RS13625
   MetaNetX MNXR1594

3. 3-dehydroquinate dehydratase, irreversible, EC 4.2.1.10
   3-Dehydroquinate -> 3-Dehydroshikimate + H2O  (cytosol)
   Genes: SA21340_RS06675
   MetaNetX MNXR55233

4. shikimate dehydrogenase, EC 1.1.1.25
   3-Dehydroshikimate + H+ + NADPH <-> NADP+ + Shikimate  (cytosol)
   Genes: SA21340_RS12995
   MetaNetX MNXR55917

5. shikimate kinase, EC 2.7.1.71
   ATP + Shikimate -> ADP + H+ + Shikimate 5-phosphate  (cytosol)
   Genes: 904771.3.1795_1.peg
   MetaNetX MNXR4842

6. 3-phosphoshikimate 1-carboxyvinyltransferase, EC 2.5.1.19
   Phosphoenolpyruvate + Shikimate 5-phosphate <-> 5-O-(1-Carboxyvinyl)-3-phosphoshikimate + phosphate  (cytosol)
   Genes: 904771.3.1872_6.peg
   MetaNetX MNXR4464

7. chorismate synthase, EC 4.2.3.5
   5-O-(1-Carboxyvinyl)-3-phosphoshikimate -> chorismate + phosphate  (cytosol)
   Genes: 904771.3.1870_9.peg
   MetaNetX MNXR1160

8. chorismate mutase, EC 5.4.99.5
   chorismate -> Prephenate  (cytosol)
   Genes: 904771.3.2213_10.peg
   MetaNetX MNXR1159

9. L-arogenate:2-oxoglutarate aminotransferase, EC 2.6.1.57
   L-Arogenate + Oxaloacetate <-> L-aspartate + Prephenate  (cytosol)
   Genes: 904771.3.1085_21.peg or 904771.3.574_17.peg or 904771.3.972_21.peg
   MetaNetX MNXR8691

10. prephenate dehydratase, EC 4.2.1.51
   H+ + Prephenate -> CO2 + H2O + keto-phenylpyruvate  (cytosol)
   Genes: 904771.3.2114_13.peg
   MetaNetX MNXR4404

11. Phenylalanine Transaminase, EC 2.6.1.1, 2.6.1.42, 2.6.1.5, 2.6.1.57, 2.6.1.58, 2.6.1.9
   2-Oxoglutarate + L-phenylalanine <-> L-glutamate + keto-phenylpyruvate  (cytosol)
   Genes: 904771.3.1085_21.peg or 904771.3.574_17.peg or 904771.3.972_21.peg
   Rhea 25155; KEGG R00694; MetaNetX MNXR102631

Genes: 904771.3.2213_10.peg, 904771.3.1870_9.peg, SA21340_RS15300, SA21340_RS13625, SA21340_RS06675, 904771.3.1085_21.peg, 904771.3.574_17.peg, 904771.3.972_21.peg, 904771.3.2114_13.peg, 904771.3.1872_6.peg, SA21340_RS12995, 904771.3.1795_1.peg

Subsystem: Phenylalanine metabolism